AGORA2 Escherichia coli PA48: Folate metabolism
Organism: Escherichia coli PA48
24 reactions and 19 genes.

reaction | equation | compartment | EC | gene rule | PMID
4-amino-4-deoxychorismate synthase | chorismate + L-glutamine -> 4-amino-4-deoxychorismate + L-glutamate | cytosol | 2.6.1.85 | 1005513.3.2072_22.peg or 1005513.3.3781_21.peg | -
4-aminobenzoate synthase | 4-amino-4-deoxychorismate -> 4-Aminobenzoate + H+ + Pyruvate | cytosol | 4.1.3.38 | 1005513.3.1261.peg | -
dihydropteroate synthase | 2-Amino-4-hydroxy-6-hydroxymethyl-7,8-dihydropteridine + 4-Aminobenzoate -> Dihydropteroate + H2O | cytosol | 2.5.1.15 | BC52_RS07135 | -
dihydrofolate synthase | ATP + Dihydropteroate + L-glutamate -> ADP + 7,8-Dihydrofolate + H+ + phosphate | cytosol | 6.3.2.12 | 1005513.3.2708_11_19.peg | -
dihydrofolate reductase | 7,8-Dihydrofolate + NADP+ <-> Folate + NADPH | cytosol | 1.5.1.3 | BC52_RS15415 or BC52_RS01145 | -
Dihydrofolate Reductase | 7,8-Dihydrofolate + H+ + NADPH <-> NADP+ + 5,6,7,8-Tetrahydrofolate | cytosol | 1.5.1.3 | 1005513.3.4959_12.peg | -
TetrahydrofolateL-glutamate gamma-ligase (ADP-forming) | ATP + L-glutamate + 5,6,7,8-Tetrahydrofolate -> ADP + H+ + phosphate + Tetrahydrofolyl-[Glu](2) | cytosol | 6.3.2.17 | 1005513.3.2708_11_19.peg | -
dihydropteroate synthase | 2-Amino-4-hydroxy-6-hydroxymethyl-7,8-dihydropteridine diphosphate + 4-Aminobenzoate -> Dihydropteroate + Diphosphate | cytosol | 2.5.1.15 | 1005513.3.3666.peg | -
Folylpolyglutamate Synthetase (10Fthf) | 10-Formyltetrahydrofolate + ATP + 4 L-glutamate -> 10-formyltetrahydrofolate-[Glu](5) + ADP + 3 H2O + H+ + phosphate | cytosol | 6.3.2.17 | BC52_RS11505 and BC52_RS11505 | -
alkaline phosphatase (Dihydroneopterin) | 7,8-dihydroneopterin 3-triphosphate(4-) + 3 H2O -> Dihydroneopterin + 2 H+ + 3 phosphate | cytosol | 3.1.3.1 | BC52_RS22060 | -
dihydroneopterin aldolase | Dihydroneopterin -> 2-Amino-4-hydroxy-6-hydroxymethyl-7,8-dihydropteridine + glycolaldehyde | cytosol | 4.1.2.25 | 1005513.3.3541_7.peg | -
2-amino-4-hydroxy-6-hydroxymethyldihydropteridine diphosphokinase | 2-Amino-4-hydroxy-6-hydroxymethyl-7,8-dihydropteridine + ATP -> 2-Amino-4-hydroxy-6-hydroxymethyl-7,8-dihydropteridine diphosphate + AMP + H+ | cytosol | 2.7.6.3 | 1005513.3.77.peg | -
Meso-diaminopimelate D-dehydrogenase | meso-2,6-Diaminoheptanedioate + H2O + NADP+ <-> H+ + L-2-Amino-6-oxopimelate + NADPH + Ammonium | cytosol | 1.4.1.16 | 1005513.3.3292.peg | -
Dihydroneopterin triphosphate pyrophosphatase | 7,8-dihydroneopterin 3-triphosphate(4-) + H2O -> Dihydroneopterin monophosphate + H+ + Diphosphate | cytosol | 3.6.1.- | - | -
Dihydroneopterin monophosphate dephosphorylase | Dihydroneopterin monophosphate + H2O -> Dihydroneopterin + phosphate | cytosol | 3.6.1.- | - | -
5-Formethyltetrahydrofolate Cyclo-Ligase | 5-formyltetrahydrofolate(2-) + ATP -> ADP + 5,10-Methenyltetrahydrofolate + phosphate | cytosol | 6.3.3.2 | BC52_RS08415 | -
Methenyltetrahydrofolate Cyclohydrolase | H2O + 5,10-Methenyltetrahydrofolate <-> 10-Formyltetrahydrofolate + H+ | cytosol | 3.5.4.9 | BC52_RS21290 and BC52_RS21290 | -
formyltetrahydrofolate deformylase | 10-Formyltetrahydrofolate + H2O -> Formate + H+ + 5,6,7,8-Tetrahydrofolate | cytosol | 3.5.1.10 | BC52_RS16980 | -
Methylenetetrahydrofolate Dehydrogenase (NADP) | 5,10-Methylenetetrahydrofolate + NADP+ <-> 5,10-Methenyltetrahydrofolate + NADPH | cytosol | 1.5.1.5 | BC52_RS21290 and BC52_RS21290 | -
methylenetetrahydrofolate reductase NADPH2 | 5-Methyltetrahydrofolate + NADP+ <-> 2 H+ + 5,10-Methylenetetrahydrofolate + NADPH | cytosol | 1.5.1.20 | BC52_RS00140 | -
GTP 7, 8-8, 9-Dihydrolase | GTP + H2O -> Formamidopyrimidine nucleoside triphosphate | cytosol | 3.5.4.16 | BC52_RS12270 | -
Formamidopyrimidine Nucleoside Triphosphate 7, 8-8, 9-Dihydrolase | Formamidopyrimidine nucleoside triphosphate + H2O -> 2,5-Diaminopyrimidine nucleoside triphosphate + Formate + H+ | cytosol | 3.5.4.16 | BC52_RS12270 | -
GTP 7, 8-8, 9-Dihydrolase | 2,5-Diaminopyrimidine nucleoside triphosphate -> 2,5-Diamino-6-(5-triphosphoryl-3,4-trihydroxy-2-oxopentyl)- amino-4-oxopyrimidine | cytosol | 3.5.4.16 | BC52_RS12270 | -
2-Amino-4-Hydroxy-6- (Erythro-1, 2, 3-Trihydroxypropyl) Dihydropteridine Triphosphate 7, 8-8, 9-Dihydrolase | 7,8-dihydroneopterin 3-triphosphate(4-) + H2O -> 2,5-Diamino-6-(5-triphosphoryl-3,4-trihydroxy-2-oxopentyl)- amino-4-oxopyrimidine | cytosol | 3.5.4.16 | BC52_RS12270 | -